AGORA2 Staphylococcus aureus subsp aureus 103564: Methionine and cysteine metabolism
Organism: Staphylococcus aureus subsp aureus 103564
19 reactions and 21 genes.

- 5 Methyltetrahydropteroyltri L glutamate + S-Adenosyl-L-homocysteine + H+ <-> S-Adenosyl-L-methionine + Tetrahydropteroyltri L glutamate in the cytosol. Methyltransferase (EC 2.1.1.-), encoded by S103564_RS14370.
- S-Adenosyl-L-homocysteine + H2O <-> Adenine + S-Ribosyl-L-homocysteine in the cytosol. S-adenosylhomocysteine nucleosidase reversible (EC 3.2.2.9), encoded by S103564_RS09780 and S103564_RS09780.
- S-Ribosyl-L-homocysteine -> 4,5-dihydroxy-2,3-pentanedione + L-homocysteine in the cytosol. S-ribosylhomocysteine cleavage enzyme (EC 4.4.1.21), encoded by S103564_RS08930.
- L-homocysteine + L-serine -> L-cystathionine + H2O in the cytosol. Cystathionine Beta-Synthase (EC 4.2.1.22), encoded by 1137130.3.1250_8.peg or 1137130.3.572_5.peg.
- L-cystathionine + H2O -> 2-Oxobutanoate + L-cysteine + Ammonium in the cytosol. Cystathionine G-Lyase (EC 4.4.1.1), encoded by S103564_RS10490.
- H2O + O-Succinyl-L-homoserine <-> 2-Oxobutanoate + H+ + Ammonium + Succinate in the cytosol. O-succinylhomoserine lyase (elimination), reversible (EC 4.2.99.9), encoded by S103564_RS14355.
- L-cysteine + O-Succinyl-L-homoserine <-> L-cystathionine + H+ + Succinate in the cytosol. O-succinylhomoserine lyase reversible (EC 4.2.99.9), encoded by S103564_RS14355.
- L-cystathionine + H2O -> L-homocysteine + Ammonium + Pyruvate in the cytosol. cystathionine b-lyase (EC 4.4.1.8), encoded by 1137130.3.2033_18.peg.
- 5-Methyltetrahydrofolate + L-homocysteine -> H+ + L-methionine + 5,6,7,8-Tetrahydrofolate in the cytosol. Methionine Synthase (EC 2.1.1.13), no gene assigned.
- ATP + H2O + L-methionine -> S-Adenosyl-L-methionine + phosphate + Diphosphate in the cytosol. Methionine Adenosyltransferase (EC 2.5.1.6), encoded by S103564_RS07535.
- L-Methionine Sulfoxide + Reduced thioredoxin <-> H2O + L-methionine + Oxidized thioredoxin in the cytosol. L-methionine-S-oxide reductase, reversible (EC 1.8.4.13, 1.8.4.14), encoded by S103564_RS04535 or S103564_RS14905.
- O-Acetyl-L-serine + Reduced thioredoxin + thiosulfate(2-) <-> Acetate + L-cysteine + H+ + Sulfite + Oxidized thioredoxin in the cytosol. cysteine synthase (Thiosulfate) (EC 2.5.1.47), encoded by S103564_RS07120 or S103564_RS12195.
- L-cysteine + H2O -> Hydrogen sulfide + Ammonium + Pyruvate in the cytosol. Cysteine Desulfhydrase (EC 4.4.1.1), encoded by S103564_RS10490 or S103564_RS14360.
- O-Acetyl-L-serine + Hydrogen sulfide -> Acetate + L-cysteine + H+ in the cytosol. cysteine synthase (EC 2.5.1.47), encoded by 1137130.3.1250_8.peg or 1137130.3.572_5.peg.
- O-Acetyl-L-homoserine + L-cysteine -> Acetate + L-cystathionine + H+ in the cytosol. O-Acetyl-L-homoserine succinate-lyase (adding cysteine) (EC 2.5.1.48), encoded by 1137130.3.2032.peg.
- 5 Methyltetrahydropteroyltri L glutamate + L-homocysteine -> L-methionine + Tetrahydropteroyltri L glutamate in the cytosol. 5 methyltetrahydropteroyltriglutamate homocysteine S methyltransferase (EC 2.1.1.14), encoded by 1137130.3.2035_18.peg.
- Acetyl-CoA + L-homoserine <-> O-Acetyl-L-homoserine + CoA in the cytosol. homoserine O-trans-acetylase (EC 2.3.1.31), encoded by 1137130.3.1736.peg.
- Acetyl-CoA + L-serine -> O-Acetyl-L-serine + CoA in the cytosol. Serine acetyltransferase (EC 2.3.1.30), encoded by 1137130.3.605_3.peg or 1137130.3.878_1.peg.
- L-serine -> Ammonium + Pyruvate in the cytosol. L-Serine Ammonia-Lyase Ec:4.3.1.17, encoded by S103564_RS09360 and S103564_RS09355.